One subsystem of KBase model GCF_000144675.1, a genome-scale metabolic model of Corynebacterium pseudotuberculosis C231: 9 reactions and 11 genes.
The model file names no subsystems; reactions are grouped by the subsystem or pathway that their identifiers have in BiGG, VMH, KEGG or MetaCyc, so a group may be only a fragment of its pathway.

1. Succinate-semialdehyde:NAD+ oxidoreductase, EC 1.2.1.16, 1.2.1.24
   H2O + NAD + 4-Oxobutanoate -> NADH + Succinate + 2 H+  (cytosol)
   Genes: CPC231_RS19995

2. L-Alanine:NAD+ oxidoreductase (deaminating), EC 1.4.1.1
   H2O + NAD + L-Alanine <-> NADH + NH3 + Pyruvate + H+  (cytosol)
   Genes: CPC231_RS17080

3. L-Asparagine amidohydrolase, EC 3.5.1.1, 3.5.1.38
   H2O + L-Asparagine <-> NH3 + L-Aspartate  (cytosol)
   Genes: CPC231_RS12285 and CPC231_RS17285

4. L-Citrulline:L-aspartate ligase (AMP-forming), EC 6.3.4.5
   ATP + L-Aspartate + Citrulline <-> PPi + AMP + 2 H+ + L-Argininosuccinate  (cytosol)
   Genes: CPC231_RS15170

5. 2-(Nomega-L-arginino)succinate arginine-lyase (fumarate-forming), EC 4.3.2.1
   L-Argininosuccinate <-> L-Arginine + Fumarate  (cytosol)
   Genes: CPC231_RS15175

6. L-Aspartate ammonia-lyase, EC 3.5.1.38, 4.3.1.1
   L-Aspartate <-> NH3 + Fumarate  (cytosol)
   Genes: CPC231_RS15605

7. L-glutamine:D-fructose-6-phosphate isomerase (deaminating), EC 2.6.1.16
   L-Glutamine + D-fructose-6-phosphate <-> L-Glutamate + D-Glucosamine phosphate  (cytosol)
   Genes: CPC231_RS17915

8. L-Glutamate:ammonia ligase (ADP-forming), EC 6.3.1.2
   ATP + NH3 + L-Glutamate -> ADP + Phosphate + L-Glutamine + H+  (cytosol)
   Genes: CPC231_RS17775 and CPC231_RS17590

9. L-Glutamate:NADP+ oxidoreductase (deaminating), EC 1.4.1.3, 1.4.1.4
   H2O + NADP + L-Glutamate <-> NADPH + NH3 + 2-Oxoglutarate + H+  (cytosol)
   Genes: CPC231_RS17085

Subsystem: Alanine, aspartate and glutamate metabolism